One subsystem of I48 (AGStecher/OMM12-Resource), a genome-scale metabolic model of Bacteroides caecimuris: 3 reactions and 1 gene.

1. Allantoin amidohydrolase, EC 3.5.2.5
   H2O + Allantoin -> Allantoate  (cytosol)
   Genes: QQR17912_1

2. Allantoin amidohydrolase, EC 3.5.2.5
   H2O + (R)-Allantoin -> Allantoate  (cytosol)
   Genes: QQR17912_1

3. (S)(+)-Allantoin amidohydrolase, EC 3.5.2.5
   H2O + (S)-(+)-allantoin -> Allantoate  (cytosol)
   Genes: QQR17912_1

Subsystem: allantoin degradation to ureidoglycolate I (urea producing)